One subsystem of Gut microbiome atlas model msp_0275, a genome-scale metabolic model of Prevotella stercorea (metagenomic species pangenome msp_0275): 10 reactions.
The model file names no subsystems; reactions are grouped by the subsystem or pathway that their identifiers have in BiGG, VMH, KEGG or MetaCyc, so a group may be only a fragment of its pathway.

1. ATP:4-amino-5-hydroxymethyl-2-methylpyrimidine 5-phosphotransferase, EC 2.7.1.49
   ATP + Toxopyrimidine => ADP + 4-Amino-5-phosphomethyl-2-methylpyrimidine  (cytosol)

2. ATP:4-amino-2-methyl-5-phosphomethylpyrimidine phosphotransferase, EC 2.7.4.7
   ATP + 4-Amino-5-phosphomethyl-2-methylpyrimidine <=> ADP + 4-Amino-2-methyl-5-diphosphomethylpyrimidine  (cytosol)

3. 2-Methyl-4-amino-5-hydroxymethylpyrimidine-diphosphate:4-methyl-5-, EC 2.5.1.3
   H+ + 4-Methyl-5--2-phosphoethyl-thiazole + 4-Amino-2-methyl-5-diphosphomethylpyrimidine <=> PPi + Thiamine phosphate  (cytosol)

4. ATP:thiamin-phosphate phosphotransferase, EC 2.7.4.16
   ATP + Thiamine phosphate <=> ADP + TPP  (cytosol)

5. Thiamin diphosphate phosphohydrolase, EC 3.6.1.15
   H2O + TPP => Phosphate + H+ + Thiamine phosphate  (cytosol)

6. thiamin phosphatase, extracellular, EC 3.1.3.-, 3.1.3.2
   H2O + Thiamine phosphate => Phosphate + H+ + Thiamin  (cytosol)

7. ATP:thiamin pyrophosphotransferase, EC 2.7.6.2
   ATP + Thiamin => AMP + TPP  (cytosol)

8. ATP:thiamin pyrophosphotransferase, EC 2.7.4.15, 2.7.6.2
   ATP + TPP <=> ADP + Thiamin triphosphate  (cytosol)

9. 1-Deoxy-D-xylulose-5-phosphate pyruvate-lyase (carboxylating), EC 2.2.1.7
   Pyruvate + H+ + Glyceraldehyde3-phosphate => CO2 + 1-deoxy-D-xylulose5-phosphate  (cytosol)

10. L-cysteine:[ThiI] sulfurtransferase, EC 2.8.1.7
   L-Cysteine + C15811 <=> L-Alanine + C15812  (cytosol)

Subsystem: Thiamine metabolism